Pentose phosphate pathway in an organism or community that the file does not name
Subsystem of SRR9220704.asm1 (Gibbons-Lab/2021_microbiome_course_data), a genome-scale metabolic model of an organism or community that the file does not name. It holds 15 reactions and 28 genes.
The model file names no subsystems; reactions are grouped by the subsystem or pathway that their identifiers have in BiGG, VMH, KEGG or MetaCyc, so a group may be only a fragment of its pathway.

1. Glucose 6-phosphate dehydrogenase (G6PDH2r), EC 1.1.1.363, 1.1.1.49
   D-Glucose 6-phosphate + NADP+ ⇌ 6-phospho-D-glucono-1,5-lactone + H+ + NADPH  (cytosol)
   Genes: k141_173_34

2. 6-phosphogluconolactonase (PGL), EC 3.1.1.31
   6-phospho-D-glucono-1,5-lactone + H2O → 6-Phospho-D-gluconate + H+  (cytosol)
   Genes: k141_173_34 or k141_203_115 or k141_228_32

3. 6-phosphogluconate dehydratase (EDD), EC 4.2.1.12
   6-Phospho-D-gluconate → 2-Dehydro-3-deoxy-D-gluconate 6-phosphate + H2O  (cytosol)
   Genes: k141_173_33 or k141_204_45 or k141_90_7

4. 2-dehydro-3-deoxy-phosphogluconate aldolase (EDA), EC 4.1.2.14, 4.1.2.55
   2-Dehydro-3-deoxy-D-gluconate 6-phosphate → Glyceraldehyde 3-phosphate + Pyruvate  (cytosol)
   Genes: k141_173_32 or k141_74_16

5. Transaldolase (TALA), EC 2.2.1.2
   Glyceraldehyde 3-phosphate + Sedoheptulose 7-phosphate ⇌ D-Erythrose 4-phosphate + D-Fructose 6-phosphate  (cytosol)
   Genes: k141_137_2 or k141_141_5 or k141_7_52

6. Sedoheptulose 1,7-bisphosphate D-glyceraldehyde-3-phosphate-lyase (FBA3), EC 4.1.2.13
   Sedoheptulose 1,7-bisphosphate ⇌ Dihydroxyacetone phosphate + D-Erythrose 4-phosphate  (cytosol)
   Genes: k141_153_13 or k141_207_41 or k141_229_3 or k141_237_3 or k141_260_7

7. Transketolase (TKT2), EC 2.2.1.1
   D-Erythrose 4-phosphate + D-Xylulose 5-phosphate ⇌ D-Fructose 6-phosphate + Glyceraldehyde 3-phosphate  (cytosol)
   Genes: k141_141_6 or k141_21_43

8. Transketolase (TKT1), EC 2.2.1.1
   Alpha-D-Ribose 5-phosphate + D-Xylulose 5-phosphate ⇌ Glyceraldehyde 3-phosphate + Sedoheptulose 7-phosphate  (cytosol)
   Genes: k141_141_6 or k141_21_43

9. Phosphofructokinase (s7p) (PFK_3), EC 2.7.1.11
   ATP + Sedoheptulose 7-phosphate → ADP + H+ + Sedoheptulose 1,7-bisphosphate  (cytosol)
   Genes: k141_7_18

10. Sedoheptulose-bisphosphatase (SBP), EC 3.1.3.11, 3.1.3.37
   H2O + Sedoheptulose 1,7-bisphosphate → Phosphate + Sedoheptulose 7-phosphate  (cytosol)
   Genes: k141_7_27

11. Phosphogluconate dehydrogenase (GND), EC 1.1.1.351, 1.1.1.44
   6-Phospho-D-gluconate + NADP+ → CO2 + NADPH + D-Ribulose 5-phosphate  (cytosol)
   Genes: k141_168_62 or k141_207_27

12. Ribulose 5-phosphate 3-epimerase (RPE), EC 5.1.3.1
   D-Ribulose 5-phosphate ⇌ D-Xylulose 5-phosphate  (cytosol)
   Genes: k141_180_171 or k141_180_43 or k141_46_116

13. Ribose-5-phosphate isomerase (RPI), EC 5.3.1.6
   Alpha-D-Ribose 5-phosphate ⇌ D-Ribulose 5-phosphate  (cytosol)
   Genes: k141_115_13 or k141_46_110

14. Glucose 6 phosphate isomerase (G6PI), EC 5.1.3.15, 5.3.1.9
   D-Glucose 6-phosphate ⇌ Beta D glucose 6 phosphate  (cytosol)
   Genes: k141_206_2

15. Beta-D-Glucose-6-phosphate NADP+ 1-oxoreductase (G6PBDH), EC 1.1.1.363, 1.1.1.49
   Beta D glucose 6 phosphate + NADP+ → 6-phospho-D-glucono-1,5-lactone + H+ + NADPH  (cytosol)
   Genes: k141_173_34